De Novo Triacylglycerol Biosynthesis TG(20:0/20:4(8Z,11Z,14Z,17Z)/20:3(8Z,11Z,14Z)) (PW161404)

Organism: Bos taurus
Category: Metabolic
Propagated by homology from PW034755

Reactions among these elements
1. Dihydroxyacetone phosphate + NADH => Glycerol 3-phosphate + NAD; catalyst: Glycerol-3-phosphate dehydrogenase [NAD(+)], cytoplasmic (GPD1)
2. Eicosanoyl-CoA + Glycerol 3-phosphate => Coenzyme A + LysoPA(20:0/0:0); catalyst: Glycerol-3-phosphate acyltransferase (GNPAT)
3. LysoPA(20:0/0:0) + Eicosatetraenoyl-CoA => Coenzyme A + PA(20:0/20:4(8Z,11Z,14Z,17Z)); catalyst: 1-Acyl-sn-glycerol-3-phosphate acyltransferase (AGPAT1)
4. PA(20:0/20:4(8Z,11Z,14Z,17Z)) + Water => DG(20:0/20:4(8Z,11Z,14Z,17Z)/0:0) + Phosphate; catalyst: Phosphatidate phosphatase
5. DG(20:0/20:4(8Z,11Z,14Z,17Z)/0:0) + Dihomo-γ-Linolenoyl-CoA => TG(20:0/20:4(8Z,11Z,14Z,17Z)/20:3(8Z,11Z,14Z)) + Coenzyme A; catalyst: Diacylglycerol O-acyltransferase

Proteins
Glycerol-3-phosphate dehydrogenase [NAD(+)], cytoplasmic (GPD1, Q5EA88)

Metabolites
Coenzyme A; DG(20:0/20:4(8Z,11Z,14Z,17Z)/0:0); Dihomo-γ-Linolenoyl-CoA; Dihydroxyacetone phosphate; Eicosanoyl-CoA; Eicosatetraenoyl-CoA; Glycerol 3-phosphate; Hydrogen Ion; LysoPA(20:0/0:0); NAD; NADH; PA(20:0/20:4(8Z,11Z,14Z,17Z)); Phosphate; TG(20:0/20:4(8Z,11Z,14Z,17Z)/20:3(8Z,11Z,14Z)); Water

Description
A triglyceride (TG, triacylglycerol, TAG, or triacylglyceride) is an ester derived from glycerol and three fatty acids. Triglycerides are the main constituents of body fat in humans and other animals, as well as vegetable fat. They are also present in the blood to enable the bidirectional transference of adipose fat and blood glucose from the liver, and are a major component of human skin oils. (Wikipedia) De novo biosynthesis of triglycerides is also known as the phosphatidic acid pathway, and it is mainly associated with the liver and adipose tissue. All membrane-localized enzymes are coloured dark green in the image. First, dihydroxyacetone phosphate (or glycerone phosphate) from glycolysis is used by the cytosolic enzyme glycerol-3-phosphate dehydrogenase [NAD(+)] to synthesize sn-glycerol 3-phosphate. Second, the mitochondrial outer membrane enzyme glycerol-3-phosphate acyltransferase esterifies an acyl-group to the sn-1 position of sn-glycerol 3-phosphate to form 1-acyl-sn-glycerol 3-phosphate (lysophosphatidic acid or LPA). The next three steps are localized to the endoplasmic reticulum membrane. The enzyme 1-acyl-sn-glycerol-3-phosphate acyltransferase converts LPA into phosphatidic acid (1,2-diacyl-sn-glycerol 3-phosphate) by esterifying an acyl-group to the sn-2 position of the glycerol backbone. Next, magnesium-dependent phosphatidate phosphatase catalyzes the conversion of phosphatidic acid into diacylglycerol. Last, the enzyme diacylglycerol O-acyltransferase synthesizes triacylglycerol from diacylglycerol and a fatty acyl-CoA.